aerobic respiration III (alternative oxidase pathway) in Nostoc punctiforme
Subsystem of Nostoc-punctiforme (paromita98/RECONSTRUCTION-OF-GENOME-SCALE-METABOLIC-MODEL), a genome-scale metabolic model of Nostoc punctiforme. It holds 9 reactions and 7 genes.

1. quinone reductase (rxn05747_c0), EC 1.6.5.2
   H+ + NADH + Menaquinone 7 => NAD + mql7  (cytosol)

2. NADH:ubiquinone oxidoreductase (rxn06108_c0), EC 1.6.5.9
   H+ + NADH + Q => NAD + QH2  (cytosol)
   Genes: (NC_010628_1_1128334_1126964 or NC_010628_1_4643707_4644846 or NC_010628_1_5376221_5375019 or NC_010628_1_629918_628677 or NC_010628_1_7651240_7649744) and NC_010628_1_6940898_6939987

3. fumarate reductase (rxn08527_c0), EC 1.3.5.1
   Fumarate + Menaquinol 8 => Succinate + Menaquinone 8  (cytosol)
   Genes: NC_010628_1_3432224_3430503

4. fumarate reductase complex (i.e. FRD, involved in anaerobic respiration, repressed in aerobic respiration) (rxn09272_c0), EC 1.3.5.1
   Succinate + Ubiquinone-8 => Fumarate + Ubiquinol-8  (cytosol)
   Genes: NC_010628_1_3432224_3430503

5. fumarate reductase (rxn08528_c0), EC 1.3.5.1
   Fumarate + 2-Demethylmenaquinol 8 => Succinate + 2-Demethylmenaquinone 8  (cytosol)
   Genes: NC_010628_1_3432224_3430503

6. Succinic dehydrogenase (rxn09417_c0), EC 1.3.5.1
   Succinate + Ubiquinone-6 => Fumarate + Ubiquinol-6  (cytosol)
   Genes: NC_010628_1_3432224_3430503

7. succinate dehydrogenase (menaquinol 7:0 proton) (rxn13706_c0), EC 1.3.5.1
   Fumarate [cytosol] + mql7 [extracellular space] <=> Succinate [cytosol] + Menaquinone 7 [extracellular space]
   Genes: NC_010628_1_3432224_3430503

8. succinate dehydrogenase (methylmenaquinol 7: 0proton) (rxn13707_c0), EC 1.3.5.1
   Fumarate [cytosol] + methymenaquinol 7 [extracellular space] => Succinate [cytosol] + methylmenaquinone 7 [extracellular space]
   Genes: NC_010628_1_3432224_3430503

9. quinone reductase (rxn08976_c0), EC 1.6.5.2
   H+ + NADH + 2-Demethylmenaquinone 8 => NAD + 2-Demethylmenaquinol 8  (cytosol)